Organism: Homo sapiens
Category: Metabolite Pathway / Metabolic

Description:
A triglyceride (TG, triacylglycerol, TAG, or triacylglyceride) is an ester derived from glycerol and three fatty acids. Triglycerides are the main constituents of body fat in humans and other animals, as well as vegetable fat. They are also present in the blood to enable the bidirectional transference of adipose fat and blood glucose from the liver, and are a major component of human skin oils. (Wikipedia) De novo biosynthesis of triglycerides is also known as the phosphatidic acid pathway, and it is mainly associated with the liver and adipose tissue. All membrane-localized enzymes are coloured dark green in the image. First, dihydroxyacetone phosphate (or glycerone phosphate) from glycolysis is used by the cytosolic enzyme glycerol-3-phosphate dehydrogenase [NAD(+)] to synthesize sn-glycerol 3-phosphate. Second, the mitochondrial outer membrane enzyme glycerol-3-phosphate acyltransferase esterifies an acyl-group to the sn-1 position of sn-glycerol 3-phosphate to form 1-acyl-sn-glycerol 3-phosphate (lysophosphatidic acid or LPA). The next three steps are localized to the endoplasmic reticulum membrane. The enzyme 1-acyl-sn-glycerol-3-phosphate acyltransferase converts LPA into phosphatidic acid (1,2-diacyl-sn-glycerol 3-phosphate) by esterifying an acyl-group to the sn-2 position of the glycerol backbone. Next, magnesium-dependent phosphatidate phosphatase catalyzes the conversion of phosphatidic acid into diacylglycerol. Last, the enzyme diacylglycerol O-acyltransferase synthesizes triacylglycerol from diacylglycerol and a fatty acyl-CoA.

Steps:
1. NADH + Dihydroxyacetone phosphate + Hydrogen Ion => NAD + Glycerol 3-phosphate; catalysed by Glycerol-3-phosphate dehydrogenase [NAD(+)], cytoplasmic (GPD1)
2. alpha-Linolenoyl-CoA + Glycerol 3-phosphate => Coenzyme A + LPA(18:3(9Z,12Z,15Z)/0:0); catalysed by Glycerol-3-phosphate acyltransferase 1, mitochondrial (GPAM)
3. Oleoyl-CoA + LPA(18:3(9Z,12Z,15Z)/0:0) => Coenzyme A + PA(18:3(9Z,12Z,15Z)/18:1(9Z)); catalysed by 1-acyl-sn-glycerol-3-phosphate acyltransferase alpha (AGPAT1)
4. Water + PA(18:3(9Z,12Z,15Z)/18:1(9Z)) => DG(18:3(9Z,12Z,15Z)/18:1(9Z)/0:0) + Phosphate; catalysed by Phosphatidate phosphatase LPIN1 (LPIN1)
5. DG(18:3(9Z,12Z,15Z)/18:1(9Z)/0:0) + alpha-Linolenoyl-CoA => Coenzyme A + TG(18:3(9Z,12Z,15Z)/18:1(9Z)/18:3(9Z,12Z,15Z))[iso3]; catalysed by Diacylglycerol O-acyltransferase 1 (DGAT1)

Linked pathways:
Glycolysis via Dihydroxyacetone phosphate

Proteins:
Glycerol-3-phosphate acyltransferase 1, mitochondrial (GPAM, Q9HCL2); Glycerol-3-phosphate dehydrogenase [NAD(+)], cytoplasmic (GPD1, P21695); 1-acyl-sn-glycerol-3-phosphate acyltransferase alpha (AGPAT1, Q99943); Diacylglycerol O-acyltransferase 1 (DGAT1, O75907); Phosphatidate phosphatase LPIN1 (LPIN1, Q14693)

Metabolites:
Coenzyme A; DG(18:3(9Z,12Z,15Z)/18:1(9Z)/0:0); Dihydroxyacetone phosphate; Glycerol 3-phosphate; Hydrogen Ion; LPA(18:3(9Z,12Z,15Z)/0:0); NAD; NADH; Oleoyl-CoA; PA(18:3(9Z,12Z,15Z)/18:1(9Z)); Phosphate; TG(18:3(9Z,12Z,15Z)/18:1(9Z)/18:3(9Z,12Z,15Z))[iso3]; Water; alpha-Linolenoyl-CoA

References:
PMID 18238778, PMID 21873652, PMID 16214399, PMID 8944226, PMID 24549054, PMID 7772607, PMID 14702039, PMID 17974005

Pathway: De Novo Triacylglycerol Biosynthesis TG(18:3(9Z,12Z,15Z)/18:1(9Z)/18:3(9Z,12Z,15Z)) (SMP0016116, PW016991)